Pentose and glucuronate interconversions in Lactobacillus kefiranofaciens
Subsystem of Lactobacillus kefiranofaciens strain 249_LKEF (Tjmoutinho/Lactobacillus), a genome-scale metabolic model of Lactobacillus kefiranofaciens. It holds 7 reactions and 7 genes.
The model file names no subsystems; reactions are grouped by the subsystem or pathway that their identifiers have in BiGG, VMH, KEGG or MetaCyc, so a group may be only a fragment of its pathway.

reaction | equation | compartment | EC | gene rule | PMID
D-xylose aldose-ketose-isomerase | Xylose ⇌ D-Lyxulose | cytosol | 5.3.1.5 | 267818_._3_._peg_._564 | -
UTP:alpha-D-glucose-1-phosphate uridylyltransferase | UTP + Glucose-1-phosphate ⇌ PPi + UDP-glucose | cytosol | 2.7.7.9 | 267818_._3_._peg_._1203 | -
rxn05122 | H2O + Digalacturonate ⇌ 2 D-Galacturonate | cytosol | 3.2.1.67 | 267818_._3_._peg_._1570 | -
L-ribulose-5-phosphate 3-epimerase | L-ribulose-5-phosphate ⇌ L-Xylulose 5-phosphate | cytosol | 5.-.-.-, 5.1.3.1, 5.1.3.22 | 267818_._3_._peg_._627 | -
L-Arabitol:NADP+ 1-oxidoreductase | NADP + L-Lyxitol ⇌ NADPH + H+ + L-Arabinose | cytosol | 1.1.1.21 | 267818_._3_._peg_._798 | -
L-Arabinose aldose-ketose-isomerase | L-Arabinose ⇌ L-Ribulose | cytosol | 5.3.1.4 | 267818_._3_._peg_._570 | -
L-xylulose 1-phosphate glycolaldehyde-lyase (glycerone-phosphate-forming) | L-Xylulose 1-phosphate ⇌ Glycerone-phosphate + Glycolaldehyde | cytosol | 4.1.2.19 | 267818_._3_._peg_._1188 | -